Thiamine metabolism in Clostridium carboxidivorans P7
Subsystem of KBase model GCF_001038625.1, a genome-scale metabolic model of Clostridium carboxidivorans P7. It holds 7 reactions and 6 genes.
The model file names no subsystems; reactions are grouped by the subsystem or pathway that their identifiers have in BiGG, VMH, KEGG or MetaCyc, so a group may be only a fragment of its pathway.

1. ATP:4-amino-5-hydroxymethyl-2-methylpyrimidine 5-phosphotransferase (rxn02484_c0), EC 2.7.1.49
   ATP + Toxopyrimidine <-> ADP + H+ + 4-Amino-5-phosphomethyl-2-methylpyrimidine  (cytosol)
   Genes: Ccar_RS23510
   KEGG R03471

2. ATP:4-amino-2-methyl-5-phosphomethylpyrimidine phosphotransferase (rxn03108_c0), EC 2.7.4.7
   ATP + H+ + 4-Amino-5-phosphomethyl-2-methylpyrimidine <-> ADP + 4-Amino-2-methyl-5-diphosphomethylpyrimidine  (cytosol)
   Genes: Ccar_RS23510
   KEGG R04509

3. 2-methyl-4-amino-5-hydroxymethylpyrimidine-diphosphate:4-methyl-5-(2-phosphoethyl)-thiazole 2-methyl-4-aminopyridine-5-methenyltransferase (rxn02305_c0), EC 2.5.1.3
   4-Methyl-5--2-phosphoethyl-thiazole + 4-Amino-2-methyl-5-diphosphomethylpyrimidine <-> PPi + Thiamine phosphate  (cytosol)
   Genes: Ccar_RS23520
   KEGG R03223

4. ATP:thiamin-phosphate phosphotransferase (rxn00438_c0), EC 2.7.4.16
   ATP + H+ + Thiamine phosphate -> ADP + TPP  (cytosol)
   KEGG R00617

5. ATP:thiamine diphosphotransferase (rxn00440_c0), EC 2.7.6.2
   ATP + Thiamin <-> AMP + TPP + H+  (cytosol)
   Genes: Ccar_RS00635
   KEGG R00619

6. 1-Deoxy-D-xylulose-5-phosphate pyruvate-lyase (carboxylating) (rxn03909_c0), EC 2.2.1.7
   Pyruvate + H+ + Glyceraldehyde3-phosphate -> CO2 + 1-deoxy-D-xylulose5-phosphate  (cytosol)
   Genes: Ccar_RS25635
   KEGG R05636

7. ATP:4-methyl-5-(2-hydroxyethyl)-thiazole 2-phosphotransferase (rxn03075_c0), EC 2.7.1.50
   ATP + 4-Methyl-5--2-hydroxyethyl-thiazole <-> ADP + H+ + 4-Methyl-5--2-phosphoethyl-thiazole  (cytosol)
   Genes: Ccar_RS23515 and Ccar_RS02860
   KEGG R04448

Genes: Ccar_RS23520, Ccar_RS23510, Ccar_RS00635, Ccar_RS25635, Ccar_RS23515, Ccar_RS02860